C_symbiosum (DriesClose/Validation-PaRMMoSaHN): hypoglycin biosynthesis
Organism: an organism or community that the file does not name
14 reactions and 8 genes.

1. L-serine ammonia-lyase, EC 4.3.1.17, 4.2.1.13
   L-Serine => Pyruvate + NH3  (cytosol)
   Genes: NOEMGP_02440 and NOEMGP_02445
   KEGG R00220, R00223; MetaNetX MNXR104339

2. glutathione gamma-glutamylaminopeptidase, EC 3.4.19.13
   H2O + GSH => L-Glutamate + Cys-Gly  (cytosol)
   Genes: NOEMGP_01430 or NOEMGP_11030 or NOEMGP_12255 or NOEMGP_15245 or NOEMGP_22290
   KEGG R00494; MetaNetX MNXR100136

3. leukotriene-C4 hydrolase, EC 2.3.2.2
   H2O + Leukotriene C4 <=> L-Glutamate + LTD4  (cytosol)
   Genes: NOEMGP_01430 or NOEMGP_11030 or NOEMGP_12255 or NOEMGP_15245 or NOEMGP_22290
   KEGG R09875; MetaNetX MNXR113275

4. (5-Glutamyl)-peptide:amino-acid 5-glutamyltransferase, EC 2.3.2.2
   L-Glutamate + L-3-Cyanoalanine <=> H2O + gamma-Glutamyl-beta-cyanoalanine  (cytosol)
   Genes: NOEMGP_01430 or NOEMGP_11030 or NOEMGP_12255 or NOEMGP_15245 or NOEMGP_22290
   KEGG R03970; MetaNetX MNXR105361

5. gamma-glutamyltranspeptidase family protein, EC 2.3.2.2
   H+ + L-Glutamate + L-3-Cyanoalanine => H2O + CO2 + gamma-Glutamyl-3-aminopropiononitrile  (cytosol)
   Genes: NOEMGP_01430 or NOEMGP_11030 or NOEMGP_12255 or NOEMGP_15245 or NOEMGP_22290

6. gamma-Glutamyl-beta-aminopropiononitrile amidohydrolase, EC 2.3.2.2
   L-Glutamate + 3-Aminopropiononitrile <=> H2O + gamma-Glutamyl-3-aminopropiononitrile  (cytosol)
   Genes: NOEMGP_01430 or NOEMGP_11030 or NOEMGP_12255 or NOEMGP_15245 or NOEMGP_22290
   KEGG R03971; MetaNetX MNXR108560

7. (5-Glutamyl)-peptide:amino-acid 5-glutamyltransferase, EC 2.3.2.2
   Leukotriene C4 + Amino acid <=> LTD4 + 5-L-Glutamyl amino acid  (cytosol)
   Genes: NOEMGP_01430 or NOEMGP_11030 or NOEMGP_12255 or NOEMGP_15245 or NOEMGP_22290
   KEGG R03867; MetaNetX MNXR108487

8. (5-L-glutamyl)-peptide:amino-acid 5-glutamyltransferase, EC 2.3.2.2
   H+ + (5-L-Glutamyl)-peptide + Amino acid <=> Peptide + 5-L-Glutamyl amino acid  (cytosol)
   Genes: NOEMGP_01430 or NOEMGP_11030 or NOEMGP_12255 or NOEMGP_15245 or NOEMGP_22290
   KEGG R04159; MetaNetX MNXR108697

9. (5-L-glutamyl)-peptide:taurine 5-glutamyltransferase, EC 2.3.2.2
   H+ + Taurine + (5-L-Glutamyl)-peptide <=> 5-Glutamyl-taurine + Peptide  (cytosol)
   Genes: NOEMGP_01430 or NOEMGP_11030 or NOEMGP_12255 or NOEMGP_15245 or NOEMGP_22290
   KEGG R01687; MetaNetX MNXR107121

10. (5-L-glutamyl)-peptide:Se-Methylselenocysteine 5-glutamyltransferase, EC 2.3.2.2
   H+ + (5-L-Glutamyl)-peptide + Se-Methylselenocysteine <=> Peptide + 5-L-Glutamyl-Se-methylselenocysteine  (cytosol)
   Genes: NOEMGP_01430 or NOEMGP_11030 or NOEMGP_12255 or NOEMGP_15245 or NOEMGP_22290
   KEGG R04935; MetaNetX MNXR109232

11. glutathione:L-amino-acid 5-glutamyltransferase, EC 2.3.2.2
   GSH + L-Amino acid <=> Cys-Gly + (5-L-Glutamyl)-L-amino acid  (cytosol)
   Genes: NOEMGP_01430 or NOEMGP_11030 or NOEMGP_12255 or NOEMGP_15245 or NOEMGP_22290
   KEGG R01262; MetaNetX MNXR106892

12. L-threonine ammonia-lyase (2-oxobutanoate-forming), EC 4.3.1.19, 4.2.1.16
   L-Threonine => NH3 + 2-Oxobutyrate  (cytosol)
   Genes: NOEMGP_01650
   KEGG R00996; MetaNetX MNXR104714

13. gamma-glutamyltranspeptidase family protein, EC 2.3.2.2
   H2O + R-S-Glutathione => L-Glutamate + R-S-Alanylglycine  (cytosol)
   Genes: NOEMGP_01430 or NOEMGP_11030 or NOEMGP_12255 or NOEMGP_15245 or NOEMGP_22290

14. (5-Glutamyl)-peptide:amino-acid 5-glutamyltransferase, EC 2.3.2.2
   H2O + H+ + R-S-Glutathione => L-Glutamate + R-S-Cysteinylglycine  (cytosol)
   Genes: NOEMGP_01430 or NOEMGP_11030 or NOEMGP_12255 or NOEMGP_15245 or NOEMGP_22290
   KEGG R03916; MetaNetX MNXR108524

Genes: NOEMGP_02440, NOEMGP_02445, NOEMGP_01430, NOEMGP_11030, NOEMGP_12255, NOEMGP_15245, NOEMGP_22290, NOEMGP_01650